One subsystem of Path2Models BMID000000142091, a genome-scale metabolic model of Natronobacterium gregoryi (strain ATCC 43098 / CCM 3738 / NCIMB 2189 / SP2): 2 reactions and 1 gene.
The model assigns no subsystems; reactions are grouped by the KEGG pathway of their KEGG reaction, so a group may be only a fragment of its pathway. Arrows are two-way because the pipeline did not curate directions.

- H(+) + H2O + 2-phenylacetamide <-> H(+) + NH4(+) + phenylacetate in the intracellular. 2-phenylacetamide amidohydrolase (EC 3.5.1.4), encoded by NATGR_RS15365 [Natgr_3164].
- H2O + acrylamide <-> acrylate + NH4(+) in the intracellular. R05551 (EC 3.5.1.4, 3.5.1.49), encoded by NATGR_RS15365 [Natgr_3164].

Subsystem: Styrene degradation